Pathway: Valine, leucine and isoleucine degradation - Chryseobacterium sp. T16E-39
KEGG pathway chry00280
Organism: Chryseobacterium sp. T16E-39 (Prokaryotes > Bacteria > Bacteroidota > Chryseobacterium)
Projected from a reference pathway through KEGG orthologs, so not all of it need apply to this organism.
Class: Metabolism > Amino acid metabolism

## Propanoyl-CoA metabolism, propanoyl-CoA => succinyl-CoA (module M00741, partly present)
1) Propanoyl-CoA => (S)-Methylmalonyl-CoA. Reaction R01859. No gene is listed for this step.
2) (S)-Methylmalonyl-CoA <=> (R)-Methylmalonyl-CoA. (R)-Methylmalonyl-CoA <=> (S)-Methylmalonyl-CoA (R02765, EC 5.1.99.1). Catalysed by methylmalonyl-CoA/ethylmalonyl-CoA epimerase: mce (CEY12_18175).
3) (R)-Methylmalonyl-CoA <=> Succinyl-CoA (R00833, EC 5.4.99.2). Catalysed by methylmalonyl-CoA mutase: CEY12_04950, CEY12_13425.

## Further reactions
L-Leucine <=> 4-Methyl-2-oxopentanoate. L-Leucine + 2-Oxoglutarate <=> 4-Methyl-2-oxopentanoate + L-Glutamate (R01090, EC 2.6.1.42). Catalysed by branched-chain amino acid aminotransferase: CEY12_01995, CEY12_02465.
4-Methyl-2-oxopentanoate + Thiamin diphosphate => 3-Methyl-1-hydroxybutyl-ThPP. 4-Methyl-2-oxopentanoate + Thiamin diphosphate <=> 3-Methyl-1-hydroxybutyl-ThPP + CO2 (R07601, EC 1.2.4.4). Catalysed by 2-oxoisovalerate dehydrogenase E1 component: CEY12_21270.
3-Methyl-1-hydroxybutyl-ThPP + Enzyme N6-(lipoyl)lysine <=> [Dihydrolipoyllysine-residue (2-methylpropanoyl)transferase] S-(3-methylbutanoyl)dihydrolipoyllysine + Thiamin diphosphate (R07602, EC 1.2.4.4). Catalysed by 2-oxoisovalerate dehydrogenase E1 component: CEY12_21270.
Enzyme N6-(dihydrolipoyl)lysine => Enzyme N6-(lipoyl)lysine. Enzyme N6-(dihydrolipoyl)lysine + NAD+ <=> Enzyme N6-(lipoyl)lysine + NADH + H+ (R07618, EC 1.8.1.4). Catalysed by dihydrolipoyl dehydrogenase: lpdA (CEY12_00225), lpdA (CEY12_05370), lpdA (CEY12_07210).
3-Methylcrotonyl-CoA => 3-Methylglutaconyl-CoA. ATP + 3-Methylcrotonyl-CoA + HCO3- <=> ADP + Orthophosphate + 3-Methylglutaconyl-CoA (R04138, EC 6.4.1.4). Catalysed by 3-methylcrotonyl-CoA carboxylase beta subunit: CEY12_17725.
(S)-3-Hydroxy-3-methylglutaryl-CoA => Acetoacetate. (S)-3-Hydroxy-3-methylglutaryl-CoA <=> Acetyl-CoA + Acetoacetate (R01360, EC 4.1.3.4). Catalysed by hydroxymethylglutaryl-CoA lyase: CEY12_14960.
3-Methyl-2-oxobutanoic acid + Thiamin diphosphate => 2-Methyl-1-hydroxypropyl-ThPP. 3-Methyl-2-oxobutanoic acid + Thiamin diphosphate <=> 2-Methyl-1-hydroxypropyl-ThPP + CO2 (R07599, EC 1.2.4.4). Catalysed by 2-oxoisovalerate dehydrogenase E1 component: CEY12_21270.
2-Methyl-1-hydroxypropyl-ThPP + Enzyme N6-(lipoyl)lysine <=> [Dihydrolipoyllysine-residue (2-methylpropanoyl)transferase] S-(2-methylpropanoyl)dihydrolipoyllysine + Thiamin diphosphate (R07600, EC 1.2.4.4). Catalysed by 2-oxoisovalerate dehydrogenase E1 component: CEY12_21270.
(S)-3-Methyl-2-oxopentanoic acid + Thiamin diphosphate => 2-Methyl-1-hydroxybutyl-ThPP. (S)-3-Methyl-2-oxopentanoic acid + Thiamin diphosphate <=> 2-Methyl-1-hydroxybutyl-ThPP + CO2 (R07603, EC 1.2.4.4). Catalysed by 2-oxoisovalerate dehydrogenase E1 component: CEY12_21270.
Enzyme N6-(lipoyl)lysine + 2-Methyl-1-hydroxybutyl-ThPP => [Dihydrolipoyllysine-residue (2-methylpropanoyl)transferase] S-(2-methylbutanoyl)dihydrolipoyllysine + Thiamin diphosphate. 2-Methyl-1-hydroxybutyl-ThPP + Enzyme N6-(lipoyl)lysine <=> [Dihydrolipoyllysine-residue (2-methylpropanoyl)transferase] S-(2-methylbutanoyl)dihydrolipoyllysine + Thiamin diphosphate (R07604, EC 1.2.4.4). Catalysed by 2-oxoisovalerate dehydrogenase E1 component: CEY12_21270.
(2S,3S)-3-Hydroxy-2-methylbutanoyl-CoA <=> 2-Methylacetoacetyl-CoA. (2S,3S)-3-Hydroxy-2-methylbutanoyl-CoA + NAD+ <=> 2-Methylacetoacetyl-CoA + NADH + H+ (R04203, EC 1.1.1.35). Catalysed by 3-hydroxyacyl-CoA dehydrogenase: CEY12_08605.
2-Methylacetoacetyl-CoA => Propanoyl-CoA + Acetyl-CoA. Propanoyl-CoA + Acetyl-CoA <=> CoA + 2-Methylacetoacetyl-CoA (R00927, EC 2.3.1.16). Catalysed by acetyl-CoA acyltransferase: CEY12_02645.
Acetyl-CoA <=> Acetoacetyl-CoA. 2 Acetyl-CoA <=> CoA + Acetoacetyl-CoA (R00238, EC 2.3.1.16, 2.3.1.9). Catalysed by acetyl-CoA C-acetyltransferase: CEY12_04880, CEY12_15575, CEY12_03645; acetyl-CoA acyltransferase: CEY12_02645.
Acetyl-CoA + Acetoacetyl-CoA => (S)-3-Hydroxy-3-methylglutaryl-CoA. (S)-3-Hydroxy-3-methylglutaryl-CoA + CoA <=> Acetyl-CoA + H2O + Acetoacetyl-CoA (R01978, EC 2.3.3.10). Catalysed by hydroxymethylglutaryl-CoA synthase: CEY12_08765.
(S)-3-Hydroxyisobutyrate <=> (S)-Methylmalonate semialdehyde. (S)-3-Hydroxyisobutyrate + NAD+ <=> (S)-Methylmalonate semialdehyde + NADH + H+ (R05066, EC 1.1.1.31). Catalysed by 3-hydroxyisobutyrate dehydrogenase: CEY12_03405, mmsB (CEY12_20410).
(S)-Methylmalonate semialdehyde => Methylmalonate. (S)-Methylmalonate semialdehyde + NAD+ + H2O <=> Methylmalonate + NADH + H+ (R03869, EC 1.2.1.3). Catalysed by aldehyde dehydrogenase (NAD+): CEY12_05095, CEY12_08195, CEY12_05780.
Acetoacetate <=> Acetoacetyl-CoA. Succinyl-CoA + Acetoacetate <=> Succinate + Acetoacetyl-CoA (R00410, EC 2.8.3.5). Catalysed by 3-oxoacid CoA-transferase subunit A: CEY12_21520; 3-oxoacid CoA-transferase subunit B: CEY12_21530.
L-Valine <=> 3-Methyl-2-oxobutanoic acid. L-Valine + 2-Oxoglutarate <=> 3-Methyl-2-oxobutanoic acid + L-Glutamate (R01214, EC 2.6.1.42). Catalysed by branched-chain amino acid aminotransferase: CEY12_01995, CEY12_02465.
2-Methyl-3-oxopropanoate => Propanoyl-CoA. 2-Methyl-3-oxopropanoate + CoA + NAD+ <=> Propanoyl-CoA + CO2 + NADH + H+ (R00922, EC 1.2.1.27). Catalysed by malonate-semialdehyde dehydrogenase (acetylating) / methylmalonate-semialdehyde dehydrogenase: mmsA (CEY12_20395).
L-Isoleucine <=> (S)-3-Methyl-2-oxopentanoic acid. L-Isoleucine + 2-Oxoglutarate <=> (S)-3-Methyl-2-oxopentanoic acid + L-Glutamate (R02199, EC 2.6.1.42). Catalysed by branched-chain amino acid aminotransferase: CEY12_01995, CEY12_02465.
